Cyanoamino acid metabolism - Brevibacillus sp. NSP2.1
KEGG pathway brep00460
Organism: Brevibacillus sp. NSP2.1 (Prokaryotes > Bacteria > Bacilli > Brevibacillus)
Projected from a reference pathway through KEGG orthologs, so not all of it need apply to this organism.
Only part of this genome's gene assignments is listed here.
Class: Metabolism > Metabolism of other amino acids

[Reactions]
3-Cyano-L-alanine => gamma-Glutamyl-beta-cyanoalanine. 3-Cyano-L-alanine + L-Glutamate <=> gamma-Glutamyl-beta-cyanoalanine + H2O (R03970, EC 2.3.2.2). Catalysed by gamma-glutamyltranspeptidase / glutathione hydrolase: ggt (M655_002205), ggt (M655_011150), ggt (M655_024550).
3-Aminopropiononitrile => gamma-Glutamyl-beta-aminopropiononitrile. 3-Aminopropiononitrile + L-Glutamate <=> gamma-Glutamyl-beta-aminopropiononitrile + H2O (R03971, EC 2.3.2.2). Catalysed by gamma-glutamyltranspeptidase / glutathione hydrolase: ggt.
